Xenobiotic tolerance in an organism or community that the file does not name
Subsystem of 1174 (emmaatlls/git_repository_emma), a genome-scale metabolic model of an organism or community that the file does not name. It holds 11 reactions and 6 genes.
The model file names no subsystems; reactions are grouped by the subsystem or pathway that their identifiers have in BiGG, VMH, KEGG or MetaCyc, so a group may be only a fragment of its pathway.

- H+ + 2 NADPH + 2 4 6 Trinitrotoluene -> 4 Hydroxylamino 2 6 dinitrotoluene + H2O + 2 NADP+ in the cytosol. TNT nitroreductase 4 Hydroxylamino 2 6 dinitrotoluene, encoded by CMLODL_00281 or CMLODL_00857 or CMLODL_02912.
- 4 Hydroxylamino 2 6 dinitrotoluene + 2 4 6 trinitrotoluene Meisenheimer dihydride complex -> N N bis 3 5 dinitrotolyl amine + H2O + Nitrite in the cytosol. 2 4 6 dinitrotoluene meisenheimer dihydrideTNT derived hydroxylamines condensation, spontaneous (no gene).
- N N bis 3 5 dinitrotolyl amine [cytosol] + H+ [periplasm] -> N N bis 3 5 dinitrotolyl amine [extracellular space] + H+ [cytosol]. N N bis 3 5 dinitrotolyl  amine extrusion pump, encoded by CMLODL_02353 and CMLODL_02354 and CMLODL_02355.
- H+ + 2 NADH + 2 4 6 Trinitrotoluene -> 4 Hydroxylamino 2 6 dinitrotoluene + H2O + 2 NAD+ in the cytosol. TNT nitroreductase 4 Hydroxylamino 2 6 dinitrotoluene, encoded by CMLODL_02912.
- H+ + 2 NADPH + 2 4 6 Trinitrotoluene -> 2 Hydroxylamino 4 6 dinitrotoluene + H2O + 2 NADP+ in the cytosol. TNT nitroreductase 2 Hydroxylamino 4 6 dinitrotoluene, encoded by CMLODL_00857 or CMLODL_02912.
- 2 Hydroxylamino 4 6 dinitrotoluene + 2 4 6 trinitrotoluene Meisenheimer dihydride complex -> N 2 methyl 3 5 dinitrophenyl 4 methyl 3 5 dinitroaniline + H2O + Nitrite in the cytosol. 2 4 6 dinitrotoluene meisenheimer dihydrideTNT derived hydroxylamines condensation, spontaneous (no gene).
- N 2 methyl 3 5 dinitrophenyl 4 methyl 3 5 dinitroaniline [cytosol] + H+ [periplasm] -> N 2 methyl 3 5 dinitrophenyl 4 methyl 3 5 dinitroaniline [extracellular space] + H+ [cytosol]. N  2 methyl 3 5 dinitrophenyl  4 methyl 3 5 dinitroaniline extrusion pump, encoded by CMLODL_02353 and CMLODL_02354 and CMLODL_02355.
- H+ + 2 NADH + 2 4 6 Trinitrotoluene -> 2 Hydroxylamino 4 6 dinitrotoluene + H2O + 2 NAD+ in the cytosol. TNT nitroreductase 2 Hydroxylamino 4 6 dinitrotoluene, encoded by CMLODL_02912.
- H+ + NADPH + 2 2 4 6 Trinitrotoluene -> NADP+ + 2 2 4 6 Trinitrotoluene Meisenheimer monohydride complex in the cytosol. TNT nitroreductase Meisenheimer monohydride complex forming, encoded by CMLODL_02912.
- H+ + NADPH + 2 2 4 6 Trinitrotoluene Meisenheimer monohydride complex -> NADP+ + 2 2 4 6 trinitrotoluene Meisenheimer dihydride complex in the cytosol. TNT nitroreductase Meisenheimer dihydride complex forming, encoded by CMLODL_02912.
- H+ [periplasm] + 2 4 6 Trinitrotoluene [cytosol] -> H+ [cytosol] + 2 4 6 Trinitrotoluene [extracellular space]. 2 4 6 trinitrotoluene extrusion pump, encoded by CMLODL_02353 and CMLODL_02354 and CMLODL_02355.